# Aminobenzoate degradation - Streptomyces noursei ATCC 11455
KEGG pathway snr00627
Organism: Streptomyces noursei ATCC 11455 (Prokaryotes > Bacteria > Actinomycetota > Streptomyces)
Projected from a reference pathway through KEGG orthologs, so not all of it need apply to this organism.
Class: Metabolism > Xenobiotics biodegradation and metabolism

Reactions
* Anthranilate => Anthraniloyl-CoA. ATP + Anthranilate + CoA <=> AMP + Diphosphate + Anthraniloyl-CoA (R00982, EC 6.2.1.32). Catalysed by 2-aminobenzoate-CoA ligase: SNOUR_12075.
* Anthraniloyl-CoA => 2-Amino-5-oxocyclohex-1-enecarbonyl-CoA. Anthraniloyl-CoA + Oxygen + 2 NADH + 2 H+ <=> 2-Amino-5-oxocyclohex-1-enecarbonyl-CoA + H2O + 2 NAD+ (R03998, EC 1.14.13.40). Catalysed by anthraniloyl-CoA monooxygenase: SNOUR_12100.
* Anthraniloyl-CoA => 2-Amino-5-oxocyclohex-1-enecarbonyl-CoA. Anthraniloyl-CoA + Oxygen + 2 NADPH + 2 H+ <=> 2-Amino-5-oxocyclohex-1-enecarbonyl-CoA + H2O + 2 NADP+ (R03999, EC 1.14.13.40). Catalysed by anthraniloyl-CoA monooxygenase: SNOUR_12100.
* Benzoyl phosphate => Benzoate. Benzoyl phosphate + H2O <=> Benzoate + Orthophosphate (R01421, EC 3.6.1.7). Catalysed by acylphosphatase: SNOUR_13725, SNOUR_39350.
* 4-Hydroxybenzaldehyde => 4-Hydroxybenzoate. 4-Hydroxybenzaldehyde + NAD+ + H2O <=> 4-Hydroxybenzoate + NADH + H+ (R01293, EC 1.2.1.28). Catalysed by benzaldehyde dehydrogenase (NAD): SNOUR_11925.
* Parathion => Paraoxon. Parathion + [Reduced NADPH---hemoprotein reductase] + Oxygen <=> Paraoxon + [Oxidized NADPH---hemoprotein reductase] + Sulfur + H2O (R05259, EC 1.14.14.1). Catalysed by cytochrome P450 / NADPH-cytochrome P450 reductase: SNOUR_08440.
* Benzaldehyde => Benzoate. Benzaldehyde + NAD+ + H2O <=> Benzoate + NADH + H+ (R01419, EC 1.2.1.28). Catalysed by benzaldehyde dehydrogenase (NAD): SNOUR_11925.
* Phenol => 4-Hydroxybenzoate. 4-Hydroxybenzoate <=> Phenol + CO2 (R01238, EC 4.1.1.61). Catalysed by flavin prenyltransferase: pad1 (SNOUR_06675), SNOUR_22760.
* Crotonoyl-CoA => (S)-3-Hydroxybutanoyl-CoA. (S)-3-Hydroxybutanoyl-CoA <=> Crotonoyl-CoA + H2O (R03026, EC 4.2.1.17). Catalysed by enoyl-CoA hydratase: SNOUR_09735, SNOUR_14405.
* Thiobenzamide => Thiobenzamide S-oxide. Thiobenzamide + Oxygen + NADPH + H+ <=> Thiobenzamide S-oxide + NADP+ + H2O (R07836, EC 1.14.13.-). Catalysed by monooxygenase: ethA (SNOUR_38025).
* Thiobenzamide S-oxide => Thiobenzamide S,S-dioxide. Thiobenzamide S-oxide + NADPH + H+ + Oxygen <=> Thiobenzamide S,S-dioxide + NADP+ + H2O (R07837, EC 1.14.13.-). Catalysed by monooxygenase: ethA.
* Benzamide => Benzoate. Benzamide + H2O <=> Benzoate + Ammonia (R05590, EC 3.5.1.4). Catalysed by amidase: amiA2 (SNOUR_10885), SNOUR_31815, SNOUR_36665, SNOUR_38720, bam (SNOUR_40570).

Compounds on the reference map, across all species
Catechol; Anthranilate; Phenol; 4-Hydroxybenzoate; Benzoate; 2,3-Dihydroxybenzoate; 3,4-Dihydroxybenzoate; Benzaldehyde; Aniline; p-Benzoquinone; Benzoyl-CoA; Hydroquinone; 4-Aminobenzoate; 3-Hydroxyanthranilate; 4-Hydroxybenzaldehyde; 4-Hydroxy-3-methoxy-benzaldehyde; 4-Nitrophenol; Crotonoyl-CoA; 1,2,3-Trihydroxybenzene; (S)-3-Hydroxybutanoyl-CoA; Gallate; o-Methoxyphenol; (R)-Mandelate; (S)-Mandelate; 2-Aminophenol; alpha-Oxo-benzeneacetic acid; Phloroglucinol; 2-Maleylacetate; 4-Nitrocatechol; Anthraniloyl-CoA; 4-Hydroxyaniline; Hydroxylaminobenzene; Phenolic phosphate; Benzene-1,2,4-triol; 4-Hydroxybenzoyl-CoA; (S)-4-Hydroxymandelate; 4-Nitrophenyl phosphate; 4-Hydroxyphenylglyoxylate; 2-Pyrone-4,6-dicarboxylate; 2-Aminomuconate semialdehyde; (1E)-4-Oxobut-1-ene-1,2,4-tricarboxylate; 4-Carboxy-2-hydroxymuconate semialdehyde; 2-Amino-5-oxocyclohex-1-enecarbonyl-CoA; 3-O-Methylgallate; Benzoyl phosphate; Vanillyl alcohol; 4-Aminobenzenesulfonate; Terephthalate; Parathion; Aminoparathion; Paraoxon; Diethylthiophosphoric acid; Diethylphosphoric acid; Vanillate; 4-Carboxy-4'-sulfoazobenzene; 4-Sulfocatechol; 3-Sulfomuconate; 4-Sulfolactone; Dihydrophloroglucinol; Nitrobenzene; Nitrosobenzene; 2-Hydroxy-1,4-benzoquinone; (R)-Mandelamide; 1,4-Cyclohexanedione; Benzonitrile; Benzamide; Syringic acid; 3-Nitrophenol; 3-Hydroxyaminophenol; Aminohydroquinone; Phenylboronic acid; o-Nitrobenzoate; o-Hydroxylaminobenzoate; Cyclopropanecarboxylate; Cyclopropanecarboxyl-CoA; 3-Hydroxy-5-oxohexanoate; 3-Hydroxy-5-oxohexanoyl-CoA; Thiobenzamide; Thiobenzamide S-oxide; Thiobenzamide S,S-dioxide; 5-Carboxyvanillic acid; 4-Carboxy-2-hydroxy-6-methoxy-6-oxohexa-2,4-dienoate; 5,5'-Dehydrodivanillate; 2,2',3-Trihydroxy-3'-methoxy-5,5'-dicarboxybiphenyl; 4-[2-(5-Carboxy-2-hydroxy-3-methoxyphenyl)-2-oxoethylidene]-2-hydroxy-2-pentenedioate; 4-Aminocatechol; 4-Nitrobenzoate; 4-Hydroxylaminobenzoate

Related pathways
* Benzoate degradation; Tryptophan metabolism
